One subsystem of KBase model GCF_000340885.1, a genome-scale metabolic model of Clostridium saccharoperbutylacetonicum N1-4(HMT): 14 reactions and 13 genes.
The model file names no subsystems; reactions are grouped by the subsystem or pathway that their identifiers have in BiGG, VMH, KEGG or MetaCyc, so a group may be only a fragment of its pathway.

1. Nicotinamide ribonucleotide phosphohydrolase, EC 3.1.3.5
   H2O + Nicotinamide ribonucleotide → Phosphate + N-Ribosylnicotinamide  (cytosol)
   Genes: CSPA_RS24785
   KEGG R02323

2. N-Ribosylnicotinamide:orthophosphate ribosyltransferase, EC 2.4.2.1
   Phosphate + N-Ribosylnicotinamide ⇌ H+ + Nicotinamide + Ribose 1-phosphate  (cytosol)
   Genes: CSPA_RS22720 and CSPA_RS08080 and CSPA_RS07965
   KEGG R02294

3. nicotinamide-D-ribonucleotide:diphosphate phospho-alpha-D-ribosyltransferase, EC 2.4.2.12
   PPi + Nicotinamide ribonucleotide ⇌ PRPP + Nicotinamide  (cytosol)
   Genes: CSPA_RS15450
   KEGG R01271

4. Nicotinate-nucleotide:pyrophosphate phosphoribosyltransferase (carboxylating), EC 2.4.2.19
   H+ + PRPP + Quinolinate → CO2 + PPi + Nicotinate ribonucleotide  (cytosol)
   Genes: CSPA_RS04280
   KEGG R03348

5. Nicotinate D-ribonucleotide phosphohydrolase, EC 3.1.3.5
   H2O + Nicotinate ribonucleotide → Phosphate + Nicotinate D-ribonucleoside  (cytosol)
   Genes: CSPA_RS24785
   KEGG R03346

6. Nicotinate D-ribonucleoside:orthophosphate ribosyltransferase, EC 2.4.2.1
   Phosphate + Nicotinate D-ribonucleoside ⇌ H+ + Niacin + Ribose 1-phosphate  (cytosol)
   Genes: CSPA_RS22720 and CSPA_RS08080 and CSPA_RS07965
   KEGG R02295

7. Nicotinate D-ribonucleotide:diphosphate phosphoribosyltransferase, EC 2.4.2.11
   PPi + Nicotinate ribonucleotide ⇌ PRPP + Niacin  (cytosol)
   Genes: CSPA_RS07620
   KEGG R01724

8. ATP:nicotinamide-nucleotide adenylyltransferase, EC 2.7.7.1, 2.7.7.18
   ATP + Nicotinate ribonucleotide ⇌ PPi + Deamido-NAD  (cytosol)
   Genes: CSPA_RS25245
   KEGG R03005

9. Deamido-NAD+:L-glutamine amido-ligase (AMP-forming), EC 6.3.5.1
   H2O + ATP + L-Glutamine + Deamido-NAD → NAD + PPi + AMP + L-Glutamate + 2 H+  (cytosol)
   Genes: CSPA_RS05545
   KEGG R00257

10. deamido-NAD+:ammonia ligase (AMP-forming), EC 6.3.1.5, 6.3.5.1
   ATP + NH3 + Deamido-NAD → NAD + PPi + AMP + 2 H+  (cytosol)
   Genes: CSPA_RS05545
   KEGG R00189

11. Nicotinamide amidohydrolase, EC 3.5.1.19, 3.5.1.4
   H2O + Nicotinamide → NH3 + Niacin  (cytosol)
   Genes: CSPA_RS15445
   KEGG R01268

12. ATP:NAD+ 2'-phosphotransferase, EC 2.7.1.23
   ATP + NAD ⇌ NADP + ADP + H+  (cytosol)
   Genes: CSPA_RS13410
   KEGG R00104

13. L-aspartate:oxygen oxidoreductase, EC 1.4.3.16
   O2 + L-Aspartate → H2O2 + H+ + Iminoaspartate  (cytosol)
   Genes: CSPA_RS04275
   KEGG R00481

14. glycerone phosphate:iminosuccinate alkyltransferase (cyclizing), EC 2.5.1.72
   Glycerone-phosphate + Iminoaspartate → 2 H2O + Phosphate + Quinolinate  (cytosol)
   Genes: CSPA_RS04270
   KEGG R04292

Genes: CSPA_RS04270, CSPA_RS24785, CSPA_RS05545, CSPA_RS04280, CSPA_RS15450, CSPA_RS15445, CSPA_RS25245, CSPA_RS22720, CSPA_RS08080, CSPA_RS07965, CSPA_RS07620, CSPA_RS13410, CSPA_RS04275

Subsystem: Nicotinate and nicotinamide metabolism